A KEGG organism pathway
Organism: Leptospira interrogans serovar Linhai (Prokaryotes > Bacteria > Spirochaetota > Leptospira)
Genes are placed on KEGG's reference pathway by orthology. The organism may not use every step.

## Reaction sequence 1 (genes listed for only part of it)
(1) Sulfate => Adenylyl sulfate. ATP + Sulfate <=> Diphosphate + Adenylyl sulfate (R00529, EC 2.7.7.4). Catalysed by sulfate adenylyltransferase subunit 1: cysN (LIL_13475); sulfate adenylyltransferase subunit 2: cysD (LIL_13476).
(2) Adenylyl sulfate => 3'-Phosphoadenylyl sulfate. Reaction R00509. No gene is listed for this step.
(3) 3'-Phosphoadenylyl sulfate => Sulfite. Thioredoxin + 3'-Phosphoadenylyl sulfate <=> Thioredoxin disulfide + Sulfite + Adenosine 3',5'-bisphosphate (R02021, EC 1.8.4.8). Catalysed by phosphoadenosine phosphosulfate reductase: cysH (LIL_13477).
(4) Sulfite => Hydrogen sulfide. Hydrogen sulfide + 6 Oxidized ferredoxin + 3 H2O <=> Sulfite + 6 Reduced ferredoxin + 6 H+ (R00859, EC 1.8.7.1). Catalysed by sulfite reductase (ferredoxin): cysI (LIL_13472).

## Further reactions
  Hydrogen sulfide => L-Cysteine. O-Acetyl-L-serine + Hydrogen sulfide <=> L-Cysteine + Acetate (R00897, EC 2.5.1.47). Catalysed by cysteine synthase: cysK2 (LIL_12213).

Name of this pathway: Sulfur cycle - Leptospira interrogans serovar Linhai
KEGG pathway lis01320
Class: Pathway map

## Modules complete in this genome
  Cysteine biosynthesis, serine => cysteine (M00021)
